Primary bile acid biosynthesis in Levilactobacillus koreensis
Subsystem of Lactobacillus koreensis strain 26-25 (Tjmoutinho/Lactobacillus), a genome-scale metabolic model of Levilactobacillus koreensis. It holds 8 reactions and 6 genes.
The model file names no subsystems; reactions are grouped by the subsystem or pathway that their identifiers have in BiGG, VMH, KEGG or MetaCyc, so a group may be only a fragment of its pathway.

1. chenodeoxycholoyltaurine amidohydrolase (rxn02796_c), EC 3.5.1.24, 3.5.1.74
   H2O + Taurochenodeoxycholate <-> Taurine + Chenodiol  (cytosol)
   Genes: 637971_._3_._peg_._1662 or 637971_._3_._peg_._2518

2. Taurocholate amidohydrolase (rxn02015_c), EC 3.5.1.24
   H2O + Taurocholate <-> Taurine + Cholate  (cytosol)
   Genes: 637971_._3_._peg_._1662 or 637971_._3_._peg_._2518

3. Glycocholate amidohydrolase (rxn04068_c), EC 3.5.1.24
   H2O + Glycocholate <-> Glycine + Cholate  (cytosol)
   Genes: 637971_._3_._peg_._1662 or 637971_._3_._peg_._2518

4. Glycochenodeoxycholate amidohydrolase (rxn02795_c), EC 3.5.1.24
   H2O + Glycochenodeoxycholate <-> Glycine + Chenodiol  (cytosol)
   Genes: 637971_._3_._peg_._1662 or 637971_._3_._peg_._2518

5. 3alpha,7alpha,12alpha-trihydroxy-5beta-cholanoyl-CoA:propanoyl-CoA C-acyltransferase (rxn02639_c), EC 2.3.1.176
   Propionyl-CoA + Choloyl-CoA <-> CoA + 3alpha,7alpha,12alpha-Trihydroxy-5beta-24-oxocholestanoyl-CoA  (cytosol)
   Genes: 637971_._3_._peg_._1530 or 637971_._3_._peg_._1715

6. 3alpha,7alpha,12alpha,24-tetrahydroxy-5beta-cholestanoyl-CoA:NAD+ oxidoreductase (rxn03289_c), EC 1.1.1.35
   NAD + 3alpha,7alpha,12alpha,24-Tetrahydroxy-5beta-cholestanoyl-CoA <-> NADH + H+ + 3alpha,7alpha,12alpha-Trihydroxy-5beta-24-oxocholestanoyl-CoA  (cytosol)
   Genes: 637971_._3_._peg_._1405 or 637971_._3_._peg_._363

7. 3alpha,7alpha,24-trihydroxy-5beta-cholestanoyl-CoA:NAD+ oxidoreductase (rxn03287_c), EC 1.1.1.35
   NAD + 3alpha,7alpha,24-Trihydroxy-5beta-cholestanoyl-CoA <-> NADH + H+ + 3alpha,7alpha-Dihydroxy-5beta-24-oxocholestanoyl-CoA  (cytosol)
   Genes: 637971_._3_._peg_._1405 or 637971_._3_._peg_._363

8. Propanoyl-CoA:acetyl-CoA C-acyltransferase (rxn14138_c), EC 2.3.1.176
   Propionyl-CoA + Chenodeoxycholoyl-CoA <-> CoA + 3alpha,7alpha-Dihydroxy-5beta-24-oxocholestanoyl-CoA  (cytosol)
   Genes: 637971_._3_._peg_._1530 or 637971_._3_._peg_._1715